One subsystem of AGORA2 Salmonella enterica subsp enterica serovar Newport str CVM N1543, a genome-scale metabolic model of Salmonella enterica subsp enterica serovar Newport str CVM N1543, version 2.01: 35 reactions and 64 genes.

1. S-(2-Hydroxyacyl)glutathione hydrolase
   Water + S-(2-Hydroxyacyl)glutathione <=> 2-Hydroxy carboxylate + Reduced glutathione  (cytosol)
   Genes: WP_000286124.1

2. Lactoylglutathione Lyase, EC 4.4.1.5
   Reduced glutathione + methylglyoxal => (R)-S-lactoylglutathionate(1-)  (cytosol)
   Genes: WP_001237787.1 or SEEN543_RS20950

3. Hydroxyacylglutathione Hydrolase, EC 3.1.2.6
   Water + (R)-S-lactoylglutathionate(1-) => Reduced glutathione + proton + D-lactate  (cytosol)
   Genes: (WP_001052773.1 or SEEN543_RS14570) or WP_000286124.1

4. D-Lactate dehydrogenase irreversible, EC 1.1.2.4, 1.1.2.5
   2 Ferricytochrome c + D-lactate => 2 Ferrocytochrome C + 2 proton + Pyruvate  (cytosol)
   Genes: SEEN543_RS22050 or WP_000095234.1 or SEEN543_RS24955

5. 2-aceto-2-hydroxybutanoate synthase, EC 2.2.1.6
   2-Oxobutanoate + proton + Pyruvate => (S)-2-Aceto-2-hydroxybutanoate + Carbon dioxide  (cytosol)
   Genes: WP_000168439.1

6. acetylenedicarboxylate carboxy-lyase (pyruvate-forming)
   Acetylenedicarboxylate + Water + proton <=> Carbon dioxide + Pyruvate  (cytosol)
   Genes: WP_001173251.1

7. D-Lactate Dehydrogenase, EC 1.1.1.28
   D-lactate + Nicotinamide adenine dinucleotide <=> proton + Nicotinamide adenine dinucleotide - reduced + Pyruvate  (cytosol)
   Genes: (WP_000095234.1 or SEEN543_RS22050 or SEEN543_RS24955) or (SEEN543_RS24955 or WP_000095234.1 or SEEN543_RS22050)

8. pyruvate formate lyase, EC 2.3.1.54
   Coenzyme A + Pyruvate => Acetyl-CoA + Formate  (cytosol)
   Genes: (SEEN543_RS17640 or SEEN543_RS07910 or SEEN543_RS03285 or SEEN543_RS18135) or (SEEN543_RS17645 or SEEN543_RS18120 or SEEN543_RS03280)

9. acetaldehyde dehydrogenase (acetylating), EC 1.2.1.10
   Acetaldehyde + Coenzyme A + Nicotinamide adenine dinucleotide <=> Acetyl-CoA + proton + Nicotinamide adenine dinucleotide - reduced  (cytosol)
   Genes: SEEN543_RS01855 or SEEN543_RS22610

10. Acetyl-CoA:carbon-dioxide ligase (ADP-forming), EC 6.4.1.2
   Acetyl-CoA + Carboxybiotin-carboxyl-carrier protein => Holocarboxylase (biotin covalent bound to Lys residue of apoC) + Malonyl-CoA  (cytosol)
   Genes: SEEN543_RS14425 and SEEN543_RS01340

11. Pyruvate-flavodoxin oxidoreductase (EC 1.2.7.-), EC 1.2.7.1
   Acetyl-CoA + Carbon dioxide + Reduced ferredoxin <=> Coenzyme A + Oxidized ferredoxin + proton + Pyruvate  (cytosol)
   Genes: SEEN543_RS22070

12. pyruvate oxidase, EC 1.2.2.2
   Water + Pyruvate + Ubiquinone-8 => Acetate + Carbon dioxide + Ubiquinol-8  (cytosol)
   Genes: SEEN543_RS17930

13. acetate kinase, EC 2.7.2.1
   Acetate + ATP <=> Acetyl phosphate + ADP  (cytosol)
   Genes: (WP_000095689.1 or SEEN543_RS01185 or SEEN543_RS07905) or (SEEN543_RS07905 or WP_001001860.1 or WP_000120647.1)

14. acylphosphatase (2), EC 3.6.1.7
   Acetyl phosphate + Water => Acetate + proton + hydrogenphosphate  (cytosol)
   Genes: SEEN543_RS18745

15. Pyrophosphate:acetate phosphotransferase
   Acetate + Diphosphate => Acetyl phosphate + hydrogenphosphate  (cytosol)
   Genes: SEEN543_RS16015 or WP_000428751.1 or SEEN543_RS12435 or WP_000855337.1

16. phosphotransacetylase, EC 2.3.1.8
   Acetyl-CoA + hydrogenphosphate <=> Acetyl phosphate + Coenzyme A  (cytosol)
   Genes: SEEN543_RS01190 or WP_000086692.1

17. pyruvate decarboxylase, EC 4.1.1.1
   proton + Pyruvate => Acetaldehyde + Carbon dioxide  (cytosol)
   Genes: SEEN543_RS01545 or SEEN543_RS01545

18. pyruvate oxidase, EC 1.2.3.3
   proton + O2 + hydrogenphosphate + Pyruvate => Acetyl phosphate + Carbon dioxide + Hydrogen peroxide  (cytosol)
   Genes: WP_000815313.1

19. D-lactate dehydrogenase, EC 1.1.2.4
   D-lactate + Ubiquinone-8 => Pyruvate + Ubiquinol-8  (cytosol)
   Genes: SEEN543_RS22050 or WP_000095234.1 or SEEN543_RS24955

20. L-Citramalyl-CoA hydro-lyase
   (3S)-citramalyl-CoA(5-) <=> Water + itaconyl-CoA(5-)  (cytosol)
   Genes: SEEN543_RS04915

21. aldehyde dehydrogenase (aminoacetaldehyde, nad[c]), EC 1.2.1.3
   Aminoacetaldehyde + Water + Nicotinamide adenine dinucleotide <=> Glycine + 2 proton + Nicotinamide adenine dinucleotide - reduced  (cytosol)
   Genes: WP_000153505.1 or WP_000183994.1 or SEEN543_RS08720

22. (R)-Acetoin racemase
   (R)-Acetoin <=> (S)-Acetoin  (cytosol)
   Genes: SEEN543_RS03455 or SEEN543_RS06690 or WP_000816284.1

23. 2-Oxogluterate synthase, EC 1.2.4.2, 1.8.1.4, 2.3.1.61
   Carbon dioxide + Nicotinamide adenine dinucleotide - reduced + Succinyl-CoA => 2-Oxoglutarate + Coenzyme A + Nicotinamide adenine dinucleotide  (cytosol)
   Genes: SEEN543_RS17080 or SEEN543_RS17085 or WP_000972963.1

24. alcohol dehydrogenase (glycerol), EC 1.1.1.1
   D-Glyceraldehyde + proton + Nicotinamide adenine dinucleotide - reduced <=> Glycerol + Nicotinamide adenine dinucleotide  (cytosol)
   Genes: (SEEN543_RS12550 or WP_000864924.1 or SEEN543_RS22610 or SEEN543_RS21630) or WP_000843751.1

25. Alcohol Dehydrogenase (L-Lactaldehyde), EC 1.1.1.21, 1.1.1.6
   (S)-lactaldehyde + Nicotinamide adenine dinucleotide => proton + methylglyoxal + Nicotinamide adenine dinucleotide - reduced  (cytosol)
   Genes: WP_000843751.1

26. 2-Hydroxyethylenedicarboxylate hydro-lyase
   enol-Oxaloacetate <=> Acetylenedicarboxylate + Water  (cytosol)
   Genes: WP_001173251.1

27. Lactaldehyde Dehydrogenase, EC 1.2.1.22
   Water + (S)-lactaldehyde + Nicotinamide adenine dinucleotide => 2 proton + L-lactate + Nicotinamide adenine dinucleotide - reduced  (cytosol)
   Genes: SEEN543_RS05690 or SEEN543_RS03845

28. S lactate acetaldehyde lyase formate forming
   L-lactate => Acetaldehyde + Formate  (cytosol)
   Genes: SEEN543_RS12985

29. L-Lactate dehydrogenase, irreversible
   2 Ferricytochrome c + L-lactate => 2 Ferrocytochrome C + 2 proton + Pyruvate  (cytosol)
   Genes: SEEN543_RS05610

30. L-Lactate dehydrogenase (ubiquinone), EC 1.1.2.3
   L-lactate + Ubiquinone-8 => Pyruvate + Ubiquinol-8  (cytosol)
   Genes: SEEN543_RS05610

31. L-Lactate dehydrogenase (menaquinone), EC 1.1.2.3
   L-lactate + Menaquinone 8 => Menaquinol 8 + Pyruvate  (cytosol)
   Genes: SEEN543_RS05610

32. Lactaldehyde reductase (glycolaldehyde)
   glycolaldehyde + proton + Nicotinamide adenine dinucleotide - reduced <=> 1,2-Ethanediol + Nicotinamide adenine dinucleotide  (cytosol)
   Genes: SEEN543_RS09605 or WP_000013570.1 or WP_000009249.1

33. Malic Enzyme (NADP), EC 1.1.1.40
   L-malate + Nicotinamide adenine dinucleotide phosphate => Carbon dioxide + Nicotinamide adenine dinucleotide phosphate - reduced + Pyruvate  (cytosol)
   Genes: WP_000344299.1 or SEEN543_RS01895

34. Methylglyoxal Synthase, EC 4.2.3.3
   Dihydroxyacetone phosphate => methylglyoxal + hydrogenphosphate  (cytosol)
   Genes: SEEN543_RS18710 or WP_000424187.1

35. phosphoenolpyruvate carboxylase, EC 4.1.1.31
   Carbon dioxide + Water + Phosphoenolpyruvate => proton + Oxaloacetate + hydrogenphosphate  (cytosol)
   Genes: WP_001005548.1 or SEEN543_RS03260

Subsystem: Pyruvate metabolism